Cardiolipin Biosynthesis CL(14:0/22:6(4Z,7Z,10Z,13Z,16Z,19Z)/22:5(4Z,7Z,10Z,13Z,16Z)/22:5(7Z,10Z,13Z,16Z,19Z)) (SMP0299525)

Organism: Mus musculus
Category: Metabolite Pathway / Metabolic

Summary:
Cardiolipin (CL) is an important component of the inner mitochondrial membrane where it constitutes about 20% of the total lipid composition. It is essential for the optimal function of numerous enzymes that are involved in mitochondrial energy metabolism (Wikipedia). Cardiolipin biosynthesis occurs mainly in the mitochondria, but there also exists an alternative synthesis route for CDP-diacylglycerol that takes place in the endoplasmic reticulum. This second route may supplement this pathway. All membrane-localized enzymes are coloured dark green in the image. First, dihydroxyacetone phosphate (or glycerone phosphate) from glycolysis is used by the cytosolic enzyme glycerol-3-phosphate dehydrogenase [NAD(+)] to synthesize sn-glycerol 3-phosphate. Second, the mitochondrial outer membrane enzyme glycerol-3-phosphate acyltransferase esterifies an acyl-group to the sn-1 position of sn-glycerol 3-phosphate to form 1-acyl-sn-glycerol 3-phosphate (lysophosphatidic acid or LPA). Third, the enzyme 1-acyl-sn-glycerol-3-phosphate acyltransferase converts LPA into phosphatidic acid (PA or 1,2-diacyl-sn-glycerol 3-phosphate) by esterifying an acyl-group to the sn-2 position of the glycerol backbone. PA is then transferred to the inner mitochondrial membrane to continue cardiolipin synthesis. Fourth, magnesium-dependent phosphatidate cytidylyltransferase catalyzes the conversion of PA into CDP-diacylglycerol. Fifth, CDP-diacylglycerol--glycerol-3-phosphate 3-phosphatidyltransferase synthesizes phosphatidylglycerophosphate (PGP). Sixth, phosphatidylglycerophosphatase and protein-tyrosine phosphatase dephosphorylates PGP to form phosphatidylglycerol (PG). Last, cardiolipin synthase catalyzes the synthesis of cardiolipin by transferring a phosphatidyl group from a second CDP-diacylglycerol to PG. It requires a divalent metal cation cofactor.

References:
PMID 3027100, PMID 3755721, PMID 3015943, PMID 1721057, PMID 16682971, PMID 16141072